One subsystem of Generated from BioCyc Pathway/Genome Database (Guilouf/Stage_IRISA), a genome-scale metabolic model of Bacillus subtilis subsp. subtilis str. 168: 3 reactions and 6 genes.

1. RXN-8629, EC 1.8.1.4
   a [glycine-cleavage complex H protein] N6-dihydrolipoyl-L-lysine + NAD+ ⇌ a [glycine-cleavage complex H protein] N6-lipoyl-L-lysine + NADH + H+  (CCO-CYTOSOL)
   Genes: (lpdV [BSU24060]) or (pdhD [BSU14610]) or (acoL [BSU08090])

2. P-protein, EC 1.4.4.2
   glycine + a [glycine-cleavage complex H protein] N6-lipoyl-L-lysine + H+ ⇌ a [glycine-cleavage complex H protein] N6-aminomethyldihydrolipoyl-L-lysine + CO2  (CCO-CYTOSOL)
   Genes: gcvPB [BSU24550] and gcvPA [BSU24560]

3. S-aminomethyldihydrolipoylprotein:(6S)-tetrahydrofolate aminomethyltransferase (ammonia-forming), EC 2.1.2.10
   a [glycine-cleavage complex H protein] N6-aminomethyldihydrolipoyl-L-lysine + a tetrahydrofolate ⇌ a [glycine-cleavage complex H protein] N6-dihydrolipoyl-L-lysine + a 5,10-methylene-tetrahydrofolate + ammonium  (CCO-CYTOSOL)
   Genes: gcvT [BSU24570]

Genes: lpdV, pdhD, acoL, gcvPB, gcvPA, gcvT

Subsystem: 1CMET2-PWY, PWY-2201, GLYCLEAV-PWY